AAA028A23 (celawson87/reverseEcology): Reactions with no subsystem
Organism: an organism or community that the file does not name
123 reactions and 45 genes.

1. anteisoheptadecanoyl-1-acylglycerol-3-phosphate O-acyltransferase (rxn10215_c), EC 2.3.1.51
   fa12coa + 1-anteisoheptadecanoyl-sn-glycerol 3-phosphate → CoA + 1,2-dianteisoheptadecanoyl-sn-glycerol 3-phosphate  (cytosol)
   Genes: AAA028A23_CDS_403

2. anteisoheptadecanoyl-phosphatidate cytidylyltransferase (rxn10221_c), EC 2.7.7.41
   CTP + 1,2-dianteisoheptadecanoyl-sn-glycerol 3-phosphate ⇌ PPi + CDP-1,2-dianteisoheptadecanoylglycerol  (cytosol)
   Genes: AAA028A23_CDS_774

3. anteisoheptadecanoyl-CDPdiacylglycerol:sn-glycerol-3-phosphate 3-phosphatidyltransferase (rxn10260_c), EC 2.7.8.5
   Glycerol-3-phosphate + CDP-1,2-dianteisoheptadecanoylglycerol ⇌ CMP + Dianteisoheptadecanoylphosphatidylglycerophosphate  (cytosol)
   Genes: AAA028A23_CDS_74 or AAA028A23_CDS_368

4. aminopeptidase (rxn12636_c)
   H2O + H+ + met-L-ala-L ⇌ L-Alanine + L-Methionine  (cytosol)
   Genes: AAA028A23_CDS_216 or AAA028A23_CDS_310 or AAA028A23_CDS_507

5. aminopeptidase (rxn12644_c)
   H2O + ala-L-Thr-L ⇌ L-Alanine + L-Threonine  (cytosol)
   Genes: AAA028A23_CDS_507 or AAA028A23_CDS_216 or AAA028A23_CDS_310

6. aminopeptidase (rxn12640_c)
   H2O + ala-L-glu-L ⇌ L-Glutamate + L-Alanine  (cytosol)
   Genes: AAA028A23_CDS_507 or AAA028A23_CDS_216 or AAA028A23_CDS_310

7. aminopeptidase (rxn12634_c)
   H2O + gly-glu-L ⇌ L-Glutamate + Glycine  (cytosol)
   Genes: AAA028A23_CDS_507 or AAA028A23_CDS_216 or AAA028A23_CDS_310

8. 4-Hydroxy-L-glutamate:2-oxoglutarate aminotransferase (rxn02339_c), EC 2.6.1.23
   2-Oxoglutarate + 4-Hydroxy-L-glutamate ⇌ L-Glutamate + 4-Hydroxy-2-oxoglutarate  (cytosol)
   Genes: AAA028A23_CDS_435 or AAA028A23_CDS_323

9. 10-Formyltetrahydrofolate:L-glutamate ligase (ADP-forming) (rxn01210_c), EC 6.3.2.12, 6.3.2.17
   ATP + L-Glutamate + 10-Formyltetrahydrofolate → ADP + Phosphate + H+ + 10-Formyl-THF-L-glutamate  (cytosol)
   Genes: AAA028A23_CDS_518 and AAA028A23_CDS_518

10. aminopeptidase (rxn12637_c), EC 3.4.13.18
   H2O + gly-asp-L ⇌ Glycine + L-Aspartate  (cytosol)
   Genes: AAA028A23_CDS_507 or AAA028A23_CDS_216 or AAA028A23_CDS_310

11. Gly-Cys aminopeptidase (rxn12844_c), EC 3.4.11.2
   H2O + Gly-Cys ⇌ Glycine + L-Cysteine  (cytosol)
   Genes: AAA028A23_CDS_507 or AAA028A23_CDS_216 or AAA028A23_CDS_310

12. aminopeptidase (rxn12645_c)
   H2O + gly-asn-L ⇌ Glycine + L-Asparagine  (cytosol)
   Genes: AAA028A23_CDS_507 or AAA028A23_CDS_216 or AAA028A23_CDS_310

13. Gly-Leu aminopeptidase (rxn12845_c), EC 3.4.11.2
   H2O + Gly-Leu ⇌ Glycine + L-Leucine  (cytosol)
   Genes: AAA028A23_CDS_507 or AAA028A23_CDS_216 or AAA028A23_CDS_310

14. aminopeptidase (rxn12641_c), EC 3.4.13.18
   H2O + L-alanylglycine ⇌ Glycine + L-Alanine  (cytosol)
   Genes: AAA028A23_CDS_507 or AAA028A23_CDS_216 or AAA028A23_CDS_310

15. aminopeptidase (rxn12646_c), EC 3.4.13.18
   H2O + Gly-Gln ⇌ Glycine + L-Glutamine  (cytosol)
   Genes: AAA028A23_CDS_507 or AAA028A23_CDS_216 or AAA028A23_CDS_310

16. Gly-Phe aminopeptidase (rxn12846_c), EC 3.4.11.2
   H2O + Gly-Phe ⇌ Glycine + L-Phenylalanine  (cytosol)
   Genes: AAA028A23_CDS_507 or AAA028A23_CDS_216 or AAA028A23_CDS_310

17. Gly-Try aminopeptidase (rxn12847_c), EC 3.4.11.2
   H2O + Gly-Tyr ⇌ Glycine + L-Tyrosine  (cytosol)
   Genes: AAA028A23_CDS_507 or AAA028A23_CDS_216 or AAA028A23_CDS_310

18. aminopeptidase (rxn12635_c), EC 3.4.13.18
   H2O + Gly-Met ⇌ Glycine + L-Methionine  (cytosol)
   Genes: AAA028A23_CDS_507 or AAA028A23_CDS_216 or AAA028A23_CDS_310

19. aminopeptidase (rxn12639_c), EC 3.4.13.18
   H2O + Ala-Gln ⇌ L-Alanine + L-Glutamine  (cytosol)
   Genes: AAA028A23_CDS_507 or AAA028A23_CDS_216 or AAA028A23_CDS_310

20. aminopeptidase (rxn12633_c), EC 3.4.13.18
   H2O + ala-L-asp-L ⇌ L-Alanine + L-Aspartate  (cytosol)
   Genes: AAA028A23_CDS_507 or AAA028A23_CDS_216 or AAA028A23_CDS_310

21. aminopeptidase (rxn12642_c), EC 3.4.13.18
   H2O + Ala-His ⇌ L-Alanine + L-Histidine  (cytosol)
   Genes: AAA028A23_CDS_507 or AAA028A23_CDS_216 or AAA028A23_CDS_310

22. O-Succinyl-L-homoserine succinate-lyase (adding cysteine) (rxn01816_c), EC 2.5.1.48
   Succinate + H+ + Cystathionine ⇌ L-Cysteine + O-Succinyl-L-homoserine  (cytosol)
   Genes: AAA028A23_CDS_146

23. 2-Methylpropanoyl-CoA:oxygen 2,3-oxidoreductase (rxn01923_c), EC 1.3.99.2
   O2 + 2 Isobutyryl-CoA → 2 H2O + 2 Methacrylyl-CoA  (cytosol)
   Genes: AAA028A23_CDS_825

24. aldehyde dehydrogenase (glyoxylate, NAD) (rxn05734_c)
   H2O + NAD + Glyoxalate ⇌ NADH + 2 H+ + Oxalate  (cytosol)
   Genes: AAA028A23_CDS_322 or AAA028A23_CDS_168 or AAA028A23_CDS_167

25. 10-methyl-3-oxo-undecanoyl-ACP:NADP+ oxidoreductase (rxn05422_c), EC 1.1.1.0
   NADPH + H+ + 10-methyl-3-oxo-undecanoyl-ACP ⇌ NADP + 10-methyl-3-hydroxy-undecanoyl-ACP  (cytosol)
   Genes: AAA028A23_CDS_324

26. 10-methyl-3-oxo-dodecanoyl-ACP:NADP+ oxidoreductase (rxn05372_c), EC 1.1.1.0
   NADPH + H+ + 10-methyl-3-oxo-dodecanoyl-ACP ⇌ NADP + 10-methyl-3-hydroxy-dodecanoyl-ACP  (cytosol)
   Genes: AAA028A23_CDS_324

27. Peptidoglycan subunit synthesis (rxn10199_c)
   Undecaprenyl-diphospho-N-acetylmuramoyl--N-acetylglucosamine-L-ala-D-glu-meso-2-6-diaminopimeloyl-D-ala-D-ala + Peptidoglycan polymer (n-1 subunits) ⇌ Bactoprenyl diphosphate + Peptidoglycan polymer (n subunits)  (cytosol)
   Genes: AAA028A23_CDS_768

28. D-Glucose-6-phosphate ketol-isomerase (rxn00558_c), EC 5.3.1.9
   D-glucose-6-phosphate ⇌ D-fructose-6-phosphate  (cytosol)
   Genes: AAA028A23_CDS_552

29. NAD kinase (dTTP) (rxn10060_c), EC 2.7.1.23
   NAD + TTP ⇌ NADP + dTDP  (cytosol)
   Genes: AAA028A23_CDS_87

30. isohexadecanoyl-1-acylglycerol-3-phosphate O-acyltransferase (rxn10219_c), EC 2.3.1.51
   fa6coa + 1-isohexadecanoyl-sn-glycerol 3-phosphate → CoA + 1,2-diisohexadecanoyl-sn-glycerol 3-phosphate  (cytosol)
   Genes: AAA028A23_CDS_403

31. isohexadecanoyl-phosphatidate cytidylyltransferase (rxn10225_c), EC 2.7.7.41
   CTP + 1,2-diisohexadecanoyl-sn-glycerol 3-phosphate ⇌ PPi + CDP-1,2-diisohexadecanoylglycerol  (cytosol)
   Genes: AAA028A23_CDS_774

32. isohexadecanoyl-CDPdiacylglycerol:sn-glycerol-3-phosphate 3-phosphatidyltransferase (rxn10264_c), EC 2.7.8.5
   Glycerol-3-phosphate + CDP-1,2-diisohexadecanoylglycerol ⇌ CMP + Diisohexadecanoylphosphatidylglycerophosphate  (cytosol)
   Genes: AAA028A23_CDS_74 or AAA028A23_CDS_368

33. 12-methyl-3-oxo-tetra-decanoyl-ACP:NADP+ oxidoreductase (rxn05376_c), EC 1.1.1.0
   NADPH + H+ + 12-methyl-3-oxo-tetra-decanoyl-ACP ⇌ NADP + 12-methyl-3-hydroxy-tetra-decanoyl-ACP  (cytosol)
   Genes: AAA028A23_CDS_324

34. myristoyl-lipoteichoic acid synthesis (n=24), linked, N-acetylglucosamine substituted (rxn10308_c), EC 2.7.8.-
   24 UDP-N-acetylglucosamine + Myristoyllipoteichoic acid (n=24), linked, unsubstituted ⇌ 24 UDP + Myristoyllipoteichoic acid (n=24), linked, N-acetyl-D-glucosamine  (cytosol)
   Genes: AAA028A23_CDS_350

35. Undecaprenyl-diphospho-N-acetylmuramoyl-(N-acetylglucosamine)- (rxn03409_c), EC 6.3.1.2
   ATP + NH3 + Undecaprenyl-diphospho-N-acetylmuramoyl--N-acetylglucosamine-L-ala-D-glu-meso-2-6-diaminopimeloyl-D-ala-D-ala → ADP + Phosphate + H+ + Undecaprenyl-diphospho-N-acetylmuramoyl-(N-acetylglucosamine)-L-alanyl-D-glutaminyl-meso-2,6-diaminopimeloyl-D-alanyl-D-alanine  (cytosol)
   Genes: AAA028A23_CDS_742

36. anteisoheptadecanoyl-lipoteichoic acid synthesis (n=24), linked, N-acetylglucosamine substituted (rxn10311_c), EC 2.7.8.-
   24 UDP-N-acetylglucosamine + Anteisoheptadecanoyllipoteichoic acid (n=24), linked, unsubstituted ⇌ 24 UDP + Anteisoheptadecanoyllipoteichoic acid (n=24), linked, N-acetyl-D-glucosamine  (cytosol)
   Genes: AAA028A23_CDS_350

37. 5-methyl-3-oxo-hexanoyl-ACP:NADP+ oxidoreductase (rxn05385_c), EC 1.1.1.0
   NADPH + H+ + 5-methyl-3-oxo-hexanoyl-ACP ⇌ NADP + 5-methyl-3-hydroxy-hexanoyl-ACP  (cytosol)
   Genes: AAA028A23_CDS_324

38. 1-octadec-7-enoyl-sn-glycerol 3-phosphate O-acyltransferase (n-C18:1) (rxn08089_c), EC 2.3.1.51
   Octadecenoyl-ACP + 1-octadec-11-enoyl-sn-glycerol 3-phosphate → ACP + 1,2-dioctadec-11-enoyl-sn-glycerol 3-phosphate  (cytosol)
   Genes: AAA028A23_CDS_403

39. CDP-diacylglycerol synthetase (n-C18:1) (rxn08312_c), EC 2.7.7.41
   CTP + 1,2-dioctadec-11-enoyl-sn-glycerol 3-phosphate ⇌ PPi + CDP-1,2-dioctadec-11-enoylglycerol  (cytosol)
   Genes: AAA028A23_CDS_774

40. Phosphatidylglycerol synthase (n-C18:1) (rxn09114_c), EC 2.7.8.5
   Glycerol-3-phosphate + CDP-1,2-dioctadec-11-enoylglycerol ⇌ CMP + Phosphatidylglycerophosphate dioctadec-11-enoyl  (cytosol)
   Genes: AAA028A23_CDS_74 or AAA028A23_CDS_368

41. myristoyl-1-acylglycerol-3-phosphate O-acyltransferase (rxn10212_c), EC 2.3.1.51
   Myristoyl-CoA + 1-tetradecanoyl-sn-glycerol 3-phosphate → CoA + 1,2-ditetradecanoyl-sn-glycerol 3-phosphate  (cytosol)
   Genes: AAA028A23_CDS_403

42. CDP-diacylglycerol synthetase (n-C14:0) (rxn08307_c), EC 2.7.7.41
   CTP + 1,2-ditetradecanoyl-sn-glycerol 3-phosphate ⇌ PPi + CDP-1,2-ditetradecanoylglycerol  (cytosol)
   Genes: AAA028A23_CDS_774

43. Phosphatidylglycerol synthase (n-C14:0) (rxn09109_c), EC 2.7.8.5
   Glycerol-3-phosphate + CDP-1,2-ditetradecanoylglycerol ⇌ CMP + Phosphatidylglycerophosphate ditetradecanoyl  (cytosol)
   Genes: AAA028A23_CDS_74 or AAA028A23_CDS_368

44. succinate dehyrdogenase (rxn10126_c)
   FADH2 + Ubiquinone-8 → FAD + Ubiquinol-8  (cytosol)
   Genes: AAA028A23_CDS_603 and AAA028A23_CDS_604

45. 1-tetradecanoyl-sn-glycerol 3-phosphate O-acyltransferase (n-C12:0) (rxn08083_c), EC 2.3.1.51
   Dodecanoyl-ACP + 1-dodecanoyl-sn-glycerol 3-phosphate → ACP + 1,2-didodecanoyl-sn-glycerol 3-phosphate  (cytosol)
   Genes: AAA028A23_CDS_403

46. CDP-diacylglycerol synthetase (n-C12:0) (rxn08306_c), EC 2.7.7.41
   CTP + 1,2-didodecanoyl-sn-glycerol 3-phosphate ⇌ PPi + CDP-1,2-didodecanoylglycerol  (cytosol)
   Genes: AAA028A23_CDS_774

47. Phosphatidylglycerol synthase (n-C12:0) (rxn09108_c), EC 2.7.8.5
   Glycerol-3-phosphate + CDP-1,2-didodecanoylglycerol ⇌ CMP + Phosphatidylglycerophosphate didodecanoyl  (cytosol)
   Genes: AAA028A23_CDS_74 or AAA028A23_CDS_368

48. Glycerophosphodiester phosphodiesterase (Glycerophosphoglycerol) (rxn08669_c), EC 3.1.4.46
   H2O + Glycerophosphoglycerol → Glycerol-3-phosphate + Glycerol  (cytosol)
   Genes: AAA028A23_CDS_610

49. isoheptadecanoyl-CDPdiacylglycerol:sn-glycerol-3-phosphate 3-phosphatidyltransferase (rxn10259_c), EC 2.7.8.5
   Glycerol-3-phosphate + CDP-1,2-diisoheptadecanoylglycerol ⇌ CMP + Diisoheptadecanoylphosphatidylglycerophosphate  (cytosol)
   Genes: AAA028A23_CDS_74 or AAA028A23_CDS_368

50. Phosphatidylglycerol synthase (n-C16:0) (rxn09111_c), EC 2.7.8.5
   Glycerol-3-phosphate + CDP-1,2-dihexadecanoylglycerol ⇌ CMP + Phosphatidylglycerophosphate dihexadecanoyl  (cytosol)
   Genes: AAA028A23_CDS_74 or AAA028A23_CDS_368

51. anteisopentadecanoyl-CDPdiacylglycerol:sn-glycerol-3-phosphate 3-phosphatidyltransferase (rxn10263_c), EC 2.7.8.5
   Glycerol-3-phosphate + CDP-1,2-dianteisopentadecanoylglycerol ⇌ CMP + Dianteisopentadecanoylphosphatidylglycerophosphate  (cytosol)
   Genes: AAA028A23_CDS_74 or AAA028A23_CDS_368

52. Phosphatidylglycerol synthase (n-C14:1) (rxn09110_c), EC 2.7.8.5
   Glycerol-3-phosphate + CDP-1,2-ditetradec-7-enoylglycerol ⇌ CMP + Phosphatidylglycerophosphate ditetradec-7-enoyl  (cytosol)
   Genes: AAA028A23_CDS_74 or AAA028A23_CDS_368

53. Phosphatidylglycerol synthase (n-C18:0) (rxn09113_c), EC 2.7.8.5
   Glycerol-3-phosphate + CDP-1,2-dioctadecanoylglycerol ⇌ CMP + Phosphatidylglycerophosphate dioctadecanoyl  (cytosol)
   Genes: AAA028A23_CDS_74 or AAA028A23_CDS_368

54. isotetradecanoyl-CDPdiacylglycerol:sn-glycerol-3-phosphate 3-phosphatidyltransferase (rxn10261_c), EC 2.7.8.5
   Glycerol-3-phosphate + CDP-1,2-diisotetradecanoylglycerol ⇌ CMP + Diisotetradecanoylphosphatidylglycerophosphate  (cytosol)
   Genes: AAA028A23_CDS_74 or AAA028A23_CDS_368

55. Phosphatidylglycerol synthase (n-C16:1) (rxn09112_c), EC 2.7.8.5
   Glycerol-3-phosphate + CDP-1,2-dihexadec-9-enoylglycerol ⇌ CMP + Phosphatidylglycerophosphate dihexadec-9-enoyl  (cytosol)
   Genes: AAA028A23_CDS_74 or AAA028A23_CDS_368

56. isopentadecanoyl-CDPdiacylglycerol:sn-glycerol-3-phosphate 3-phosphatidyltransferase (rxn10262_c), EC 2.7.8.5
   Glycerol-3-phosphate + CDP-1,2-diisopentadecanoylglycerol ⇌ CMP + Diisopentadecanoylphosphatidylglycerophosphate  (cytosol)
   Genes: AAA028A23_CDS_74 or AAA028A23_CDS_368

57. 11-methyl-3-oxo-dodecanoyl-ACP:NADP+ oxidoreductase (rxn05397_c), EC 1.1.1.0
   NADPH + H+ + 11-methyl-3-oxo-dodecanoyl-ACP ⇌ NADP + 11-methyl-3-hydroxy-dodecanoyl-ACP  (cytosol)
   Genes: AAA028A23_CDS_324

58. isoheptadecanoyl-1-acylglycerol-3-phosphate O-acyltransferase (rxn10214_c), EC 2.3.1.51
   fa11coa + 1-isoheptadecanoyl-sn-glycerol 3-phosphate → CoA + 1,2-diisoheptadecanoyl-sn-glycerol 3-phosphate  (cytosol)
   Genes: AAA028A23_CDS_403

59. isoheptadecanoyl-phosphatidate cytidylyltransferase (rxn10220_c), EC 2.7.7.41
   CTP + 1,2-diisoheptadecanoyl-sn-glycerol 3-phosphate ⇌ PPi + CDP-1,2-diisoheptadecanoylglycerol  (cytosol)
   Genes: AAA028A23_CDS_774

60. 2-Acetolactate methylmutase (rxn02187_c), EC 5.4.99.3
   ALCTT ⇌ 2-Oxo-3-hydroxyisovalerate  (cytosol)
   Genes: AAA028A23_CDS_712

61. 3-Hydroxyoctodecanoyl-ACP:NADP+ oxidoreductase (rxn05461_c), EC 1.1.1.0
   NADPH + H+ + 3-Oxooctodecanoyl-ACP ⇌ NADP + 3-Hydroxyoctodecanoyl-ACP  (cytosol)
   Genes: AAA028A23_CDS_324

62. 8-methyl-3-oxo-decanoyl-ACP:NADP+ oxidoreductase (rxn05368_c), EC 1.1.1.0
   NADPH + H+ + 8-methyl-3-oxo-decanoyl-ACP ⇌ NADP + 8-methyl-3-hydroxy-decanoyl-ACP  (cytosol)
   Genes: AAA028A23_CDS_324

63. palmitoyl-1-acylglycerol-3-phosphate O-acyltransferase (rxn10211_c), EC 2.3.1.51
   Palmitoyl-CoA + 1-hexadecanoyl-sn-glycerol 3-phosphate → CoA + 1,2-dihexadecanoyl-sn-glycerol 3-phosphate  (cytosol)
   Genes: AAA028A23_CDS_403

64. CDP-diacylglycerol synthetase (n-C16:0) (rxn08309_c), EC 2.7.7.41
   CTP + 1,2-dihexadecanoyl-sn-glycerol 3-phosphate ⇌ PPi + CDP-1,2-dihexadecanoylglycerol  (cytosol)
   Genes: AAA028A23_CDS_774

65. isohexadecanoyl-lipoteichoic acid synthesis (n=24), linked, N-acetylglucosamine substituted (rxn10315_c), EC 2.7.8.-
   24 UDP-N-acetylglucosamine + Isohexadecanoyllipoteichoic acid (n=24), linked, unsubstituted ⇌ 24 UDP + Isohexadecanoyllipoteichoic acid (n=24), linked, N-acetyl-D-glucosamine  (cytosol)
   Genes: AAA028A23_CDS_350

66. 8-methyl-3-oxo-nonanoyl-ACP:NADP+ oxidoreductase (rxn05418_c), EC 1.1.1.0
   NADPH + H+ + 8-methyl-3-oxo-nonanoyl-ACP ⇌ NADP + 8-methyl-3-hydroxy-nonanoyl-ACP  (cytosol)
   Genes: AAA028A23_CDS_324

67. stearoyl-lipoteichoic acid synthesis (n=24), linked, N-acetylglucosamine substituted (rxn10309_c), EC 2.7.8.-
   24 UDP-N-acetylglucosamine + Stearoyllipoteichoic acid (n=24), linked, unsubstituted ⇌ 24 UDP + Stearoyllipoteichoic acid (n=24), linked, N-acetyl-D-glucosamine  (cytosol)
   Genes: AAA028A23_CDS_350

68. 9-methyl-3-oxo-decanoyl-ACP:NADP+ oxidoreductase (rxn05393_c), EC 1.1.1.0
   NADPH + H+ + 9-methyl-3-oxo-decanoyl-ACP ⇌ NADP + 9-methyl-3-hydroxy-decanoyl-ACP  (cytosol)
   Genes: AAA028A23_CDS_324

69. anteisopentadecanoyl-1-acylglycerol-3-phosphate O-acyltransferase (rxn10218_c), EC 2.3.1.51
   fa4coa + 1-anteisopentadecanoyl-sn-glycerol 3-phosphate → CoA + 1,2-dianteisopentadecanoyl-sn-glycerol 3-phosphate  (cytosol)
   Genes: AAA028A23_CDS_403

70. anteisopentadecanoyl-phosphatidate cytidylyltransferase (rxn10224_c), EC 2.7.7.41
   CTP + 1,2-dianteisopentadecanoyl-sn-glycerol 3-phosphate ⇌ PPi + CDP-1,2-dianteisopentadecanoylglycerol  (cytosol)
   Genes: AAA028A23_CDS_774

71. Dihydrolipoamide:NAD+ oxidoreductase (rxn01241_c), EC 1.8.1.4
   NAD + Dihydrolipoamide ⇌ NADH + H+ + Lipoamide  (cytosol)
   Genes: AAA028A23_CDS_311

72. 1-hexadecanoyl-sn-glycerol 3-phosphate O-acyltransferase (n-C16:0) (rxn08086_c), EC 2.3.1.51
   Palmitoyl-ACP + 1-hexadecanoyl-sn-glycerol 3-phosphate → ACP + 1,2-dihexadecanoyl-sn-glycerol 3-phosphate  (cytosol)
   Genes: AAA028A23_CDS_403

73. citrate hydro-lyase (rxn00973_c), EC 4.2.1.3
   Citrate ⇌ Isocitrate  (cytosol)
   Genes: unknown genes and AAA028A23_CDS_791

74. L-Lactate dehydrogenase (ubiquinone) (rxn08792_c), EC 1.1.2.3
   L-Lactate + Ubiquinone-8 → Pyruvate + Ubiquinol-8  (cytosol)
   Genes: AAA028A23_CDS_441

75. 2-Acetolactate pyruvate-lyase (carboxylating) (rxn02185_c), EC 2.2.1.6
   TPP + ALCTT ⇌ Pyruvate + 2-Hydroxyethyl-ThPP  (cytosol)
   Genes: (AAA028A23_CDS_278 or AAA028A23_CDS_714) and AAA028A23_CDS_713

76. (S)-2-Aceto-2-hydroxybutanoate pyruvate-lyase (carboxylating) (rxn03194_c), EC 2.2.1.6
   2-Oxobutyrate + 2-Hydroxyethyl-ThPP ⇌ TPP + 2-Aceto-2-hydroxybutanoate  (cytosol)
   Genes: (AAA028A23_CDS_278 or AAA028A23_CDS_714) and AAA028A23_CDS_713

77. 12-methyl-3-oxo-tridecanoyl-ACP:NADP+ oxidoreductase (rxn05426_c), EC 1.1.1.0
   NADPH + H+ + 12-methyl-3-oxo-tridecanoyl-ACP ⇌ NADP + 12-methyl-3-hydroxy-tridecanoyl-ACP  (cytosol)
   Genes: AAA028A23_CDS_324

78. 6-methyl-3-oxo-octanoyl-ACP:NADP+ oxidoreductase (rxn05364_c), EC 1.1.1.0
   NADPH + H+ + 6-methyl-3-oxo-octanoyl-ACP ⇌ NADP + 6-methyl-3-hydroxy-octanoyl-ACP  (cytosol)
   Genes: AAA028A23_CDS_324

79. isopentadecanoyl-1-acylglycerol-3-phosphate O-acyltransferase (rxn10217_c), EC 2.3.1.51
   fa3coa + 1-isopentadecanoyl-sn-glycerol 3-phosphate → CoA + 1,2-diisopentadecanoyl-sn-glycerol 3-phosphate  (cytosol)
   Genes: AAA028A23_CDS_403

80. isopentadecanoyl-phosphatidate cytidylyltransferase (rxn10223_c), EC 2.7.7.41
   CTP + 1,2-diisopentadecanoyl-sn-glycerol 3-phosphate ⇌ PPi + CDP-1,2-diisopentadecanoylglycerol  (cytosol)
   Genes: AAA028A23_CDS_774

81. 14-methyl-3-oxo-pentadecanoyl-ACP:NADP+ oxidoreductase (rxn05430_c), EC 1.1.1.0
   NADPH + H+ + 14-methyl-3-oxo-pentadecanoyl-ACP ⇌ NADP + 14-methyl-3-hydroxy-pentadecanoyl-ACP  (cytosol)
   Genes: AAA028A23_CDS_324

82. 4-methyl-3-oxo-pentanoyl-ACP:NADP+ oxidoreductase (rxn05410_c), EC 1.1.1.0
   NADPH + H+ + 4-methyl-3-oxo-pentanoyl-ACP ⇌ NADP + 4-methyl-3-hydroxy-pentanoyl-ACP  (cytosol)
   Genes: AAA028A23_CDS_324

83. guanylate kinase (GMP:dATP) (rxn09562_c)
   dATP + GMP ⇌ GDP + dADP  (cytosol)
   Genes: AAA028A23_CDS_29

84. palmitoyl-lipoteichoic acid synthesis (n=24), linked, N-acetylglucosamine substituted (rxn10307_c), EC 2.7.8.-
   24 UDP-N-acetylglucosamine + Palmitoyllipoteichoic acid (n=24), linked, unsubstituted ⇌ 24 UDP + Palmitoyllipoteichoic acid (n=24), linked, N-acetyl-D-glucosamine  (cytosol)
   Genes: AAA028A23_CDS_350

85. 1-hexadec-7-enoyl-sn-glycerol 3-phosphate O-acyltransferase (n-C16:1) (rxn08087_c), EC 2.3.1.51
   Hexadecenoyl-ACP + 1-hexadec-9-enoyl-sn-glycerol 3-phosphate → ACP + 1,2-dihexadec-9-enoyl-sn-glycerol 3-phosphate  (cytosol)
   Genes: AAA028A23_CDS_403

86. CDP-diacylglycerol synthetase (n-C16:1) (rxn08310_c), EC 2.7.7.41
   CTP + 1,2-dihexadec-9-enoyl-sn-glycerol 3-phosphate ⇌ PPi + CDP-1,2-dihexadec-9-enoylglycerol  (cytosol)
   Genes: AAA028A23_CDS_774

87. adenylate kinase (Inorganic triphosphate) (rxn10052_c)
   AMP + H+ + Triphosphate ⇌ ADP + PPi  (cytosol)
   Genes: AAA028A23_CDS_217

88. Ferredoxin:NADP+ oxidoreductase (rxn05937_c), EC 1.18.1.2
   NADP + H+ + Reducedferredoxin ⇌ NADPH + Oxidizedferredoxin  (cytosol)
   Genes: AAA028A23_CDS_599

89. isotetradecanoyl-lipoteichoic acid synthesis (n=24), linked, N-acetylglucosamine substituted (rxn10312_c), EC 2.7.8.-
   24 UDP-N-acetylglucosamine + Isotetradecanoyllipoteichoic acid (n=24), linked, unsubstituted ⇌ 24 UDP + Isotetradecanoyllipoteichoic acid (n=24), linked, N-acetyl-D-glucosamine  (cytosol)
   Genes: AAA028A23_CDS_350

90. 13-methyl-3-oxo-tetra-decanoyl-ACP:NADP+ oxidoreductase (rxn05401_c), EC 1.1.1.0
   NADPH + H+ + 13-methyl-3-oxo-tetra-decanoyl-ACP ⇌ NADP + 13-methyl-3-hydroxy-tetra-decanoyl-ACP  (cytosol)
   Genes: AAA028A23_CDS_324

91. 1-octadecanoyl-sn-glycerol 3-phosphate O-acyltransferase (n-C18:0) (rxn08088_c), EC 2.3.1.51
   Octadecanoyl-ACP + 1-octadecanoyl-sn-glycerol 3-phosphate → ACP + 1,2-dioctadecanoyl-sn-glycerol 3-phosphate  (cytosol)
   Genes: AAA028A23_CDS_403

92. CDP-diacylglycerol synthetase (n-C18:0) (rxn08311_c), EC 2.7.7.41
   CTP + 1,2-dioctadecanoyl-sn-glycerol 3-phosphate ⇌ PPi + CDP-1,2-dioctadecanoylglycerol  (cytosol)
   Genes: AAA028A23_CDS_774

93. isoheptadecanoyl-lipoteichoic acid synthesis (n=24), linked, N-acetylglucosamine substituted (rxn10310_c), EC 2.7.8.-
   24 UDP-N-acetylglucosamine + Isoheptadecanoyllipoteichoic acid (n=24), linked, unsubstituted ⇌ 24 UDP + Isoheptadecanoyllipoteichoic acid (n=24), linked, N-acetyl-D-glucosamine  (cytosol)
   Genes: AAA028A23_CDS_350

94. Undecaprenyl-diphospho-N-acetylmuramoyl-(N-acetylglucosamine)- (rxn03406_c), EC 6.3.1.2
   ATP + NH3 + Undecaprenyl-diphospho-N-acetylmuramoyl-(N-acetylglucosamine)-L-alanyl-D-glutamyl-L-lysyl-D-alanyl-D-alanine → ADP + Phosphate + H+ + Undecaprenyl-diphospho-N-acetylmuramoyl-(N-acetylglucosamine)-L-alanyl-D-glutaminyl-L-lysyl-D-alanyl-D-alanine  (cytosol)
   Genes: AAA028A23_CDS_742

95. 3-Hydroxy-2-methylpropanoate:NAD+ oxidoreductase (rxn01480_c), EC 1.1.1.31
   NAD + 3-Hydroxyisobutyrate ⇌ NADH + H+ + 3-Oxo-2-methylpropanoate  (cytosol)
   Genes: AAA028A23_CDS_792

96. 2-Methyl-3-oxopropanoate:NAD+ oxidoreductase (CoA-propanoylating) (rxn00671_c), EC 1.2.1.27
   NAD + CoA + 3-Oxo-2-methylpropanoate ⇌ NADH + CO2 + Propionyl-CoA  (cytosol)
   Genes: AAA028A23_CDS_137

97. aldehyde dehydrogenase (aminoacetaldehyde, NAD) (rxn05735_c)
   H2O + NAD + Aminoacetaldehyde → NADH + Glycine + 2 H+  (cytosol)
   Genes: AAA028A23_CDS_322 or AAA028A23_CDS_168 or AAA028A23_CDS_167

98. aminopeptidase (rxn12638_c)
   H2O + gly-pro-L → Glycine + H+ + L-Proline  (cytosol)
   Genes: AAA028A23_CDS_507 or AAA028A23_CDS_216 or AAA028A23_CDS_310

99. aminopeptidase (rxn12643_c), EC 3.4.13.18
   H2O + Ala-Leu → L-Alanine + L-Leucine  (cytosol)
   Genes: AAA028A23_CDS_507 or AAA028A23_CDS_216 or AAA028A23_CDS_310

100. 4-methyl-3-oxo-hexanoyl-ACP:NADP+ oxidoreductase (rxn05360_c), EC 1.1.1.0
   NADPH + H+ + 4-methyl-3-oxo-hexanoyl-ACP ⇌ NADP + 4-methyl-3-hydroxy-hexanoyl-ACP  (cytosol)
   Genes: AAA028A23_CDS_324

101. 1-tetradec-7-enoyl-sn-glycerol 3-phosphate O-acyltransferase (n-C14:1) (rxn08085_c), EC 2.3.1.51
   Tetradecenoyl-ACP + 1-tetradec-7-enoyl-sn-glycerol 3-phosphate → ACP + 1,2-ditetradec-7-enoyl-sn-glycerol 3-phosphate  (cytosol)
   Genes: AAA028A23_CDS_403

102. CDP-diacylglycerol synthetase (n-C14:1) (rxn08308_c), EC 2.7.7.41
   CTP + 1,2-ditetradec-7-enoyl-sn-glycerol 3-phosphate ⇌ PPi + CDP-1,2-ditetradec-7-enoylglycerol  (cytosol)
   Genes: AAA028A23_CDS_774

103. anteisopentadecanoyl-lipoteichoic acid synthesis (n=24), linked, N-acetylglucosamine substituted (rxn10314_c), EC 2.7.8.-
   24 UDP-N-acetylglucosamine + Anteisopentadecanoyllipoteichoic acid (n=24), linked, unsubstituted ⇌ 24 UDP + Anteisopentadecanoyllipoteichoic acid (n=24), linked, N-acetyl-D-glucosamine  (cytosol)
   Genes: AAA028A23_CDS_350

104. 6-methyl-3-oxo-heptanoyl-ACP:NADP+ oxidoreductase (rxn05414_c), EC 1.1.1.0
   NADPH + H+ + 6-methyl-3-oxo-heptanoyl-ACP ⇌ NADP + 6-methyl-3-hydroxy-heptanoyl-ACP  (cytosol)
   Genes: AAA028A23_CDS_324

105. isotetradecanoyl-1-acylglycerol-3-phosphate O-acyltransferase (rxn10216_c), EC 2.3.1.51
   fa1coa + 1-isotetradecanoyl-sn-glycerol 3-phosphate → CoA + 1,2-diisotetradecanoyl-sn-glycerol 3-phosphate  (cytosol)
   Genes: AAA028A23_CDS_403

106. isotetradecanoyl-phosphatidate cytidylyltransferase (rxn10222_c), EC 2.7.7.41
   CTP + 1,2-diisotetradecanoyl-sn-glycerol 3-phosphate ⇌ PPi + CDP-1,2-diisotetradecanoylglycerol  (cytosol)
   Genes: AAA028A23_CDS_774

107. 15-methyl-3-oxo-hexa-decanoyl-ACP:NADP+ oxidoreductase (rxn05405_c), EC 1.1.1.0
   NADPH + H+ + 15-methyl-3-oxo-hexa-decanoyl-ACP ⇌ NADP + 15-methyl-3-hydroxy-hexa-decanoyl-ACP  (cytosol)
   Genes: AAA028A23_CDS_324

108. 1-tetradecanoyl-sn-glycerol 3-phosphate O-acyltransferase (n-C14:0) (rxn08084_c), EC 2.3.1.51
   Myristoyl-ACP + 1-tetradecanoyl-sn-glycerol 3-phosphate → ACP + 1,2-ditetradecanoyl-sn-glycerol 3-phosphate  (cytosol)
   Genes: AAA028A23_CDS_403

109. 7-methyl-3-oxo-octanoyl-ACP:NADP+ oxidoreductase (rxn05389_c), EC 1.1.1.0
   NADPH + H+ + 7-methyl-3-oxo-octanoyl-ACP ⇌ NADP + 7-methyl-3-hydroxy-octanoyl-ACP  (cytosol)
   Genes: AAA028A23_CDS_324

110. stearoyl-1-acylglycerol-3-phosphate O-acyltransferase (rxn10213_c), EC 2.3.1.51
   strcoa + 1-octadecanoyl-sn-glycerol 3-phosphate → CoA + 1,2-dioctadecanoyl-sn-glycerol 3-phosphate  (cytosol)
   Genes: AAA028A23_CDS_403

111. 14-methyl-3-oxo-hexa-decanoyl-ACP:NADP+ oxidoreductase (rxn05380_c), EC 1.1.1.0
   NADPH + H+ + 14-methyl-3-oxo-hexa-decanoyl-ACP ⇌ NADP + 14-methyl-3-hydroxy-hexa-decanoyl-ACP  (cytosol)
   Genes: AAA028A23_CDS_324

112. isopentadecanoyl-lipoteichoic acid synthesis (n=24), linked, N-acetylglucosamine substituted (rxn10313_c), EC 2.7.8.-
   24 UDP-N-acetylglucosamine + Isopentadecanoyllipoteichoic acid (n=24), linked, unsubstituted ⇌ 24 UDP + Isopentadecanoyllipoteichoic acid (n=24), linked, N-acetyl-D-glucosamine  (cytosol)
   Genes: AAA028A23_CDS_350

113. Ferrocytochrome-c:oxygen oxidoreductase (rxn00058_c), EC 1.7.2.1, 1.9.3.1
   O2 + 4 H+ + 4 Cytochrome c2+ ⇌ 2 H2O + 4 Cytochrome c3+  (cytosol)
   Genes: AAA028A23_CDS_300 or AAA028A23_CDS_299 or AAA028A23_CDS_291

114. O-Succinylbenzoyl-CoA 1,4-dihydroxy-2-naphthoate-lyase (rxn02898_c), EC 4.1.3.36
   Succinylbenzoyl-CoA → CoA + 1-4-Dihydroxy-2-naphthoate  (cytosol)
   Genes: AAA028A23_CDS_710

115. (S)-2-methylbutanoyl-CoA:oxygen 2,3-oxidoreductase (rxn02268_c), EC 1.3.99.2
   O2 + 2 2-Methylbutyryl-CoA → 2 H2O + 2 Tiglyl-CoA  (cytosol)
   Genes: AAA028A23_CDS_825

116. fumarate reductase (rxn08527_c), EC 1.3.99.1
   Fumarate + Menaquinol 8 ⇌ Succinate + Menaquinone 8  (cytosol)
   Genes: (AAA028A23_CDS_603 and AAA028A23_CDS_604) or AAA028A23_CDS_604

117. fumarate reductase (rxn08528_c), EC 1.3.99.1
   Fumarate + 2-Demethylmenaquinol 8 ⇌ Succinate + 2-Demethylmenaquinone 8  (cytosol)
   Genes: (AAA028A23_CDS_603 and AAA028A23_CDS_604) or AAA028A23_CDS_604

118. NADH dehydrogenase (demethylmenaquinone-8 & 0 protons) (rxn08976_c), EC 1.6.5.2, 1.6.5.3
   NADH + H+ + 2-Demethylmenaquinone 8 → NAD + 2-Demethylmenaquinol 8  (cytosol)
   Genes: AAA028A23_CDS_476

119. NADH dehydrogenase (menaquinone-8 & 0 protons) (rxn08971_c), EC 1.6.5.3
   NADH + H+ + Menaquinone 8 → NAD + Menaquinol 8  (cytosol)
   Genes: AAA028A23_CDS_476

120. L-Lactate dehydrogenase (menaquinone) (rxn08793_c), EC 1.1.2.3
   L-Lactate + Menaquinone 8 → Pyruvate + Menaquinol 8  (cytosol)
   Genes: AAA028A23_CDS_441

121. dihydroorotic acid (menaquinone-8) (rxn08336_c), EC 1.3.3.1
   S-Dihydroorotate + Menaquinone 8 → Orotate + Menaquinol 8  (cytosol)
   Genes: AAA028A23_CDS_26 and AAA028A23_CDS_27

122. hydrogen peroxide reductase (thioredoxin) (rxn09296_c), EC 1.11.1.-
   H2O2 + trdrd → 2 H2O + trdox  (cytosol)
   Genes: AAA028A23_CDS_674

123. peptide-methionine:thioredoxin-disulfide S-oxidoreductase (rxn07438_c), EC 1.8.4.12
   H2O + trdox + Peptide-L-methionine ⇌ trdrd + Peptide-L-methionine (R)-S-oxide  (cytosol)
   Genes: AAA028A23_CDS_147

Genes: AAA028A23_CDS_403, AAA028A23_CDS_216, AAA028A23_CDS_310, AAA028A23_CDS_507, AAA028A23_CDS_603, AAA028A23_CDS_604, AAA028A23_CDS_825, AAA028A23_CDS_322, AAA028A23_CDS_168, AAA028A23_CDS_167, AAA028A23_CDS_324, AAA028A23_CDS_774, AAA028A23_CDS_74, AAA028A23_CDS_368, AAA028A23_CDS_768, AAA028A23_CDS_137, AAA028A23_CDS_552, AAA028A23_CDS_87, AAA028A23_CDS_350, AAA028A23_CDS_742, AAA028A23_CDS_610, AAA028A23_CDS_712, AAA028A23_CDS_311, AAA028A23_CDS_674, AAA028A23_CDS_278, AAA028A23_CDS_714, AAA028A23_CDS_713, AAA028A23_CDS_791, AAA028A23_CDS_476, AAA028A23_CDS_441, AAA028A23_CDS_29, AAA028A23_CDS_217, AAA028A23_CDS_599, AAA028A23_CDS_146, AAA028A23_CDS_792, AAA028A23_CDS_435, AAA028A23_CDS_323, AAA028A23_CDS_300, AAA028A23_CDS_299, AAA028A23_CDS_291, AAA028A23_CDS_147, AAA028A23_CDS_26, AAA028A23_CDS_27, AAA028A23_CDS_710, AAA028A23_CDS_518